De Novo Triacylglycerol Biosynthesis TG(21:0/i-22:0/10:0) (SMP0035953, PW036855)

Organism: Homo sapiens
Category: Metabolic

Steps
1. NADH + Dihydroxyacetone phosphate + Hydrogen Ion => NAD + Glycerol 3-phosphate; catalyst: Glycerol-3-phosphate dehydrogenase [NAD(+)], cytoplasmic (GPD1)
2. Heneicosanoyl-CoA + Glycerol 3-phosphate => Coenzyme A + LPA(21:0/0:0); catalyst: Glycerol-3-phosphate acyltransferase 1, mitochondrial (GPAM)
3. LPA(21:0/0:0) + Isodocosanoyl-CoA => Coenzyme A + PA(21:0/i-22:0); catalyst: 1-acyl-sn-glycerol-3-phosphate acyltransferase alpha (AGPAT1)
4. Water + PA(21:0/i-22:0) => DG(21:0/i-22:0/0:0) + Phosphate; catalyst: Phosphatidate phosphatase LPIN1 (LPIN1)
5. DG(21:0/i-22:0/0:0) + Decanoyl-CoA => Coenzyme A + TG(21:0/i-22:0/10:0); catalyst: Diacylglycerol O-acyltransferase 1 (DGAT1)

Linked pathways
Glycolysis via Dihydroxyacetone phosphate

Proteins
Glycerol-3-phosphate acyltransferase 1, mitochondrial (GPAM, Q9HCL2); Glycerol-3-phosphate dehydrogenase [NAD(+)], cytoplasmic (GPD1, P21695); 1-acyl-sn-glycerol-3-phosphate acyltransferase alpha (AGPAT1, Q99943); Diacylglycerol O-acyltransferase 1 (DGAT1, O75907); Phosphatidate phosphatase LPIN1 (LPIN1, Q14693)

Metabolites
Coenzyme A; DG(21:0/i-22:0/0:0); Decanoyl-CoA; Dihydroxyacetone phosphate; Glycerol 3-phosphate; Heneicosanoyl-CoA; Hydrogen Ion; Isodocosanoyl-CoA; LPA(21:0/0:0); NAD; NADH; PA(21:0/i-22:0); Phosphate; TG(21:0/i-22:0/10:0); Water

Summary
A triglyceride (TG, triacylglycerol, TAG, or triacylglyceride) is an ester derived from glycerol and three fatty acids. Triglycerides are the main constituents of body fat in humans and other animals, as well as vegetable fat. They are also present in the blood to enable the bidirectional transference of adipose fat and blood glucose from the liver, and are a major component of human skin oils. (Wikipedia) De novo biosynthesis of triglycerides is also known as the phosphatidic acid pathway, and it is mainly associated with the liver and adipose tissue. All membrane-localized enzymes are coloured dark green in the image. First, dihydroxyacetone phosphate (or glycerone phosphate) from glycolysis is used by the cytosolic enzyme glycerol-3-phosphate dehydrogenase [NAD(+)] to synthesize sn-glycerol 3-phosphate. Second, the mitochondrial outer membrane enzyme glycerol-3-phosphate acyltransferase esterifies an acyl-group to the sn-1 position of sn-glycerol 3-phosphate to form 1-acyl-sn-glycerol 3-phosphate (lysophosphatidic acid or LPA). The next three steps are localized to the endoplasmic reticulum membrane. The enzyme 1-acyl-sn-glycerol-3-phosphate acyltransferase converts LPA into phosphatidic acid (1,2-diacyl-sn-glycerol 3-phosphate) by esterifying an acyl-group to the sn-2 position of the glycerol backbone. Next, magnesium-dependent phosphatidate phosphatase catalyzes the conversion of phosphatidic acid into diacylglycerol. Last, the enzyme diacylglycerol O-acyltransferase synthesizes triacylglycerol from diacylglycerol and a fatty acyl-CoA.

References
PMID 18238778, PMID 21873652, PMID 16214399, PMID 8944226, PMID 24549054, PMID 7772607, PMID 14702039, PMID 17974005